O-Antigen nucleotide sugar biosynthesis - Bifidobacterium animalis subsp. lactis ATCC 27673
KEGG pathway banl00541
Organism: Bifidobacterium animalis subsp. lactis ATCC 27673 (Prokaryotes > Bacteria > Actinomycetota > Bifidobacterium)
Genes are placed on KEGG's reference pathway by orthology. The organism may not use every step.
Class: Metabolism > Glycan biosynthesis and metabolism

## dTDP-L-Rha biosynthesis, Glc-1P => dTDP-L-Rha (module M00793, complete in this genome)
1. D-Glucose 1-phosphate => dTDP-glucose. dTTP + D-Glucose 1-phosphate <=> Diphosphate + dTDP-glucose (R02328, EC 2.7.7.24). Catalysed by glucose-1-phosphate thymidylyltransferase: BLAC_06885.
2. dTDP-glucose => dTDP-4-oxo-6-deoxy-D-glucose. dTDP-glucose <=> dTDP-4-oxo-6-deoxy-D-glucose + H2O (R06513, EC 4.2.1.46). Catalysed by dTDP-glucose 4,6-dehydratase: BLAC_06895.
3. dTDP-4-oxo-6-deoxy-D-glucose <=> dTDP-4-dehydro-beta-L-rhamnose (R06514, EC 5.1.3.13). Catalysed by dTDP-4-dehydrorhamnose 3,5-epimerase/reductase: BLAC_06890.
4. dTDP-4-dehydro-beta-L-rhamnose => dTDP-L-rhamnose. dTDP-L-rhamnose + NADP+ <=> dTDP-4-dehydro-beta-L-rhamnose + NADPH + H+ (R02777, EC 1.1.1.133). Catalysed by dTDP-4-dehydrorhamnose 3,5-epimerase/reductase: BLAC_06890.

## Further reactions
- UDP-glucose => UDP-glucuronate. UDP-glucose + H2O + 2 NAD+ <=> UDP-glucuronate + 2 NADH + 2 H+ (R00286, EC 1.1.1.22). Catalysed by UDPglucose 6-dehydrogenase: BLAC_06945.
- D-Mannose 1-phosphate <=> GDP-mannose. GTP + D-Mannose 1-phosphate <=> Diphosphate + GDP-mannose (R00885, EC 2.7.7.13). Catalysed by mannose-1-phosphate guanylyltransferase: BLAC_01470.
- D-Glucose 1-phosphate <=> UDP-glucose. UTP + D-Glucose 1-phosphate <=> Diphosphate + UDP-glucose (R00289, EC 2.7.7.9). Catalysed by UTP--glucose-1-phosphate uridylyltransferase: BLAC_04120.

## Other genes on the map
- BLAC_07550: UDP-galactopyranose mutase [K01854; EC 5.4.99.9]
- BLAC_02260: mannose-6-phosphate isomerase [K01809; EC 5.3.1.8]

## Modules complete in this genome
- dTDP-L-Rha biosynthesis, Glc-1P => dTDP-L-Rha (M00793)
